neolinustatin bioactivation in an organism or community that the file does not name
Subsystem of filtered-Reactions.tbl (DriesClose/Validation-PaRMMoSaHN), a genome-scale metabolic model of an organism or community that the file does not name. It holds 15 reactions and 4 genes.

1. cellobiose glucohydrolase (rxn00020_c0), EC 3.2.1.21
   H2O + CELB → 2 beta-D-Glucose  (cytosol)
   Genes: BCPNCO_02160 or BCPNCO_05725 or BCPNCO_15145 or BCPNCO_19160

2. cellobiose glucohydrolase (rxn00222_c0), EC 3.2.1.21
   H2O + CELB → 2 D-Glucose  (cytosol)
   Genes: BCPNCO_02160 or BCPNCO_05725 or BCPNCO_15145 or BCPNCO_19160

3. beta-glucosidase (methyl-alpha-D-glucoside) (rxn09978_c0), EC 3.2.1.21
   H2O + alpha-Methyl-D-glucoside ⇌ D-Glucose + Methanol  (cytosol)
   Genes: BCPNCO_02160 or BCPNCO_05725 or BCPNCO_15145 or BCPNCO_19160

4. beta-glucosidase (rxn09979_c0), EC 3.2.1.21
   H2O + beta-Methylglucoside ⇌ D-Glucose + Methanol  (cytosol)
   Genes: BCPNCO_02160 or BCPNCO_05725 or BCPNCO_15145 or BCPNCO_19160

5. beta-D-Glucosyl-2-coumarinate glucohydrolase (rxn03402_c0), EC 3.2.1.21
   H2O + beta-D-Glucosyl-2-coumarinate → D-Glucose + 2-Coumarinate  (cytosol)
   Genes: BCPNCO_02160 or BCPNCO_05725 or BCPNCO_15145 or BCPNCO_19160

6. D-Glucoside glucohydrolase (rxn06403_c0), EC 3.2.1.21
   H2O + D-Glucoside → D-Glucose + ROH  (cytosol)
   Genes: BCPNCO_02160 or BCPNCO_05725 or BCPNCO_15145 or BCPNCO_19160

7. Cyanoglycoside glucohydrolase (rxn06823_c0), EC 3.2.1.21
   H2O + Cyanoglycoside → D-Glucose + Cyanohydrin  (cytosol)
   Genes: BCPNCO_02160 or BCPNCO_05725 or BCPNCO_15145 or BCPNCO_19160

8. cellobiose glucohydrolase (rxn15007_c0), EC 3.2.1.21
   H2O + beta-Cellobiose → 2 beta-D-Glucose  (cytosol)
   Genes: BCPNCO_02160 or BCPNCO_05725 or BCPNCO_15145 or BCPNCO_19160

9. cellobiose glucohydrolase (rxn15033_c0), EC 3.2.1.21
   H2O + alpha-Cellobiose → 2 ALPHA-D-GLUCOSE  (cytosol)
   Genes: BCPNCO_02160 or BCPNCO_05725 or BCPNCO_15145 or BCPNCO_19160

10. Cyanoglycoside glucohydrolase (rxn15501_c0), EC 3.2.1.21
   H2O + Cyanoglycoside → beta-D-Glucose + Cyanohydrin  (cytosol)
   Genes: BCPNCO_02160 or BCPNCO_05725 or BCPNCO_15145 or BCPNCO_19160

11. Cyanoglycoside glucohydrolase (rxn15502_c0), EC 3.2.1.21
   H2O + Cyanoglycoside → Cyanohydrin + ALPHA-D-GLUCOSE  (cytosol)
   Genes: BCPNCO_02160 or BCPNCO_05725 or BCPNCO_15145 or BCPNCO_19160

12. beta-D-Glucosyl-2-coumarinate glucohydrolase (rxn15505_c0), EC 3.2.1.21
   H2O + beta-D-Glucosyl-2-coumarinate → beta-D-Glucose + 2-Coumarinate  (cytosol)
   Genes: BCPNCO_02160 or BCPNCO_05725 or BCPNCO_15145 or BCPNCO_19160

13. beta-D-Glucosyl-2-coumarinate glucohydrolase (rxn15506_c0), EC 3.2.1.21
   H2O + beta-D-Glucosyl-2-coumarinate → 2-Coumarinate + ALPHA-D-GLUCOSE  (cytosol)
   Genes: BCPNCO_02160 or BCPNCO_05725 or BCPNCO_15145 or BCPNCO_19160

14. 1,4-beta-D-Glucan glucohydrolase (rxn15575_c0), EC 3.2.1.21
   H2O + Cellulose → beta-D-Glucose  (cytosol)
   Genes: BCPNCO_02160 or BCPNCO_05725 or BCPNCO_15145 or BCPNCO_19160

15. Extracellular cellulose degradation (rxn90112_c0), EC 3.2.1.21
   499 H2O + Cellulose-e0 → 500 D-Glucose  (extracellular space)
   Genes: BCPNCO_02160 or BCPNCO_05725 or BCPNCO_15145 or BCPNCO_19160